One carbon pool by folate in Buchnera aphidicola str. APS (Acyrthosiphon pisum)
Subsystem of Buchnera aphidicola str. APS (Acyrthosiphon pisum) (ModelSEED/ProjectNotebooks), a genome-scale metabolic model of Buchnera aphidicola str. APS (Acyrthosiphon pisum). It holds 7 reactions and 4 genes.
The model file names no subsystems; reactions are grouped by the subsystem or pathway that their identifiers have in BiGG, VMH, KEGG or MetaCyc, so a group may be only a fragment of its pathway.

- NADP + 5-Methyltetrahydrofolate ⇌ NADPH + H+ + 5-10-Methylenetetrahydrofolate in the cytosol. 5-methyltetrahydrofolate:NADP+ oxidoreductase (EC 1.5.1.20), encoded by peg_51.
- NADP + 5-10-Methylenetetrahydrofolate ⇌ NADPH + 5-10-Methenyltetrahydrofolate in the cytosol. 5,10-methylenetetrahydrofolate:NADP+ oxidoreductase (EC 1.5.1.5), encoded by peg_464.
- H2O + 5-10-Methenyltetrahydrofolate ⇌ 10-Formyltetrahydrofolate + H+ in the cytosol. 5,10-Methenyltetrahydrofolate 5-hydrolase(decyclizing) (EC 3.5.4.9), encoded by peg_464.
- Tetrahydrofolate + Formate + ATP ⇌ 10-Formyltetrahydrofolate + ADP + Phosphate in the cytosol. Formate:tetrahydrofolate ligase (ADP-forming) (EC 6.3.4.3), encoded by GAP.
- NAD + 5-Methyltetrahydrofolate ⇌ NADH + H+ + 5-10-Methylenetetrahydrofolate in the cytosol. 5-methyltetrahydrofolate:NAD+ oxidoreductase (EC 1.5.1.20), encoded by peg_51.
- Tetrahydrofolate + NADP ⇌ NADPH + H+ + Dihydrofolate in the cytosol. 5,6,7,8-Tetrahydrofolate:NADP+ oxidoreductase (EC 1.5.1.3), encoded by peg_143.
- Dihydrofolate + NADP ⇌ NADPH + H+ + Folate in the cytosol. Dihydrofolate:NADP+ oxidoreductase (EC 1.5.1.3), encoded by peg_143.

Genes: peg_51, peg_464, GAP, peg_143